Tepidimicrobiaceae_MAG_12__testmultiplegenomes_RAST_fbamodel_SEED_model (TheMEMOLab/SalmonMicrobialGenomeAtlas_SMGA): genome-scale metabolic model of an organism or community that the file does not name
File Tepidimicrobiaceae_MAG_12__testmultiplegenomes.RAST.fbamodel.sbml in the GitHub repository TheMEMOLab/SalmonMicrobialGenomeAtlas_SMGA.

The model has 666 reactions, 795 metabolites and 307 genes. Metabolites by compartment: cytosol_0 593, extracellular_0 202.
The model file names no subsystems; reactions are grouped by the subsystem or pathway that their identifiers have in BiGG, VMH, KEGG or MetaCyc, so a group may be only a fragment of its pathway.

Subsystems (reactions, genes):
- Reactions with no subsystem: 134, 116
- Transport: 107, 36
- Exchange and demand reactions: 102, 0
- Pyrimidine metabolism: 36, 12
- Purine metabolism: 29, 25
- Lipopolysaccharide biosynthesis: 18, 1
- Fatty acid biosynthesis: 17, 4
- Porphyrin and chlorophyll metabolism: 15, 2
- Glycine, serine and threonine metabolism: 13, 16
- Terpenoid backbone biosynthesis: 13, 3
- Glycolysis / Gluconeogenesis: 11, 8
- Ubiquinone and other terpenoid-quinone biosynthesis: 11, 3
- Pentose phosphate pathway: 10, 9
- Pantothenate and CoA biosynthesis: 8, 3
- Cysteine and methionine metabolism: 7, 8
- Arginine and proline metabolism: 7, 10
- Amino sugar and nucleotide sugar metabolism: 7, 6
- One carbon pool by folate: 7, 4
- Peptidoglycan biosynthesis: 6, 6
- Lysine biosynthesis: 6, 6
- Streptomycin biosynthesis: 5, 1
- Nicotinate and nicotinamide metabolism: 5, 3
- Phenylalanine, tyrosine and tryptophan biosynthesis: 5, 4
- Fructose and mannose metabolism: 4, 3
- Valine, leucine and isoleucine degradation: 4, 2
- Alanine, aspartate and glutamate metabolism: 4, 6
- Vitamin B6 metabolism: 3, 1
- Ascorbate and aldarate metabolism: 3, 2
- Histidine metabolism: 3, 3
- D-Glutamine and D-glutamate metabolism: 3, 4
- biotin biosynthesis I: 3, 2
- Citrate cycle (TCA cycle): 2, 7
- Methane metabolism: 2, 1
- Glycerophospholipid metabolism: 2, 1
- Riboflavin metabolism: 2, 1
- Carbon fixation in photosynthetic organisms: 2, 2
- Lysine degradation: 2, 1
- Nitrogen metabolism: 2, 1
- Folate biosynthesis: 2, 3
- Inositol phosphate metabolism: 2, 2
- D-Alanine metabolism: 2, 4
- Pentose and glucuronate interconversions: 2, 4
- Lipoic acid metabolism: 2, 1
- Biotin metabolism: 2, 1
- Glutathione metabolism: 2, 1
- Thiamine metabolism: 2, 1
- Lipid A-core biosynthesis (E. coli K-12): 2, 0
- Taurine and hypotaurine metabolism: 1, 1
- glycerol degradation I: 1, 1
- superoxide radicals degradation: 1, 1
- Butanoate metabolism: 1, 1
- ATP biosynthesis: 1, 2
- sedoheptulose bisphosphate bypass: 1, 0
- Biosynthesis of siderophore group nonribosomal peptides: 1, 1
- poly(ribitol phosphate) wall teichoic acid biosynthesis I (B. subtilis): 1, 1
- Propanoate metabolism: 1, 1
- L-lysine biosynthesis I: 1, 1
- Sulfur metabolism: 1, 1
- Galactose metabolism: 1, 1
- rubber biosynthesis: 1, 1
- glycerol degradation V: 1, 2
- Valine, leucine and isoleucine biosynthesis: 1, 0
- Tryptophan metabolism: 1, 0
- enterobacterial common antigen biosynthesis: 1, 1
- 9-decynoate biosynthesis: 1, 1
- muropeptide degradation: 1, 1
- Phenylalanine metabolism: 1, 2
- L-lysine degradation VII: 1, 0
- methylerythritol phosphate pathway I: 1, 1
- iron reduction and absorption: 1, 0
- superpathway of chorismate metabolism: 1, 0
- Synthesis and degradation of ketone bodies: 1, 0
- (aminomethyl)phosphonate degradation: 1, 0
- Fatty Acid Degradation: 1, 0
- superpathway of (Kdo)2-lipid A biosynthesis: 1, 0

Biomass reaction GramNegativeBiomass auto biomass: 0.00280616 10-Formyltetrahydrofolate + 0.0311453 Phosphatidylglycerol dioctadecanoyl + 0.00280616 Co2+ + 0.427934 L-Alanine + 0.00280616 UDP-N-acetylglucosamine + 0.184355 L-Proline + 0.00280616 FMN + 0.135407 GTP + 0.00280616 Siroheme + 0.00280616 Fe2+ + 0.241799 L-Isoleucine + 0.375389 L-Leucine + 0.00280616 FAD + 0.00280616 GSH + 0.00280616 BIOT + 0.00280616 5-Methyltetrahydrofolate + RNA transcription + 0.00280616 Cu2+ + 0.00280616 Calomide + 0.00280616 Mg + 0.00280616 Sulfate + 0.0109279 dGTP + 0.0211187 TTP + 0.00280616 Putrescine + 0.00280616 Riboflavin + 0.00280616 NAD + 0.50987 Glycine + DNA replication + 0.120677 L-Tyrosine + 0.219088 L-Glutamate + 35.5403 H2O + Protein biosynthesis + 0.00280616 ACP + 0.0109279 dCTP + 0.00280616 Tetrahydrofolate + 0.285438 L-Lysine + 0.00280616 Ubiquinone-8 + 0.211073 L-Threonine + 0.0311453 phosphatidylethanolamine dioctadecanoyl + 0.00280616 Pyridoxal phosphate + 0.00280616 Cl- + 0.0211187 dATP + 0.0908319 UTP + 0.0841036 CTP + 0.00280616 Heme + 0.0761465 L-Cysteine + 0.200831 L-Aspartate + 0.00280616 Spermidine + 0.00280616 K+ + 0.0250106 Bactoprenyl diphosphate + 0.00280616 S-Adenosyl-L-methionine + 0.00280616 Zn2+ + 0.00280616 2-Demethylmenaquinone 8 + 0.200831 L-Asparagine + 0.00280616 Mn2+ + 40.1102 ATP + 0.0250106 Peptidoglycan polymer (n subunits) + 0.246697 L-Arginine + 0.00280616 NADP + 0.00280616 fe3 + 0.00280616 Menaquinone 8 + 0.154519 L-Phenylalanine + 0.127801 L-Methionine + 0.0311453 Stearoylcardiolipin (B. subtilis) + 0.219088 L-Glutamine + 0.0792636 L-Histidine + 0.00280616 Ca2+ + 0.352233 L-Valine + 0.179456 L-Serine + 0.0250106 core oligosaccharide lipid A + 0.00280616 CoA + 0.0472019 L-Tryptophan + 0.00280616 TPP => 39.9972 Phosphate + 0.0250106 Peptidoglycan polymer (n-1 subunits) + 40 ADP + Biomass + 0.00280616 Dimethylbenzimidazole + 0.484611 PPi + 0.00280616 Cobinamide + 40 H+ + 0.00280616 apo-ACP